Pathway: 2-Oxocarboxylic acid metabolism - Gymnodraco acuticeps
KEGG pathway gacu01210
Organism: Gymnodraco acuticeps (Eukaryotes > Animals > Fishes > other Teleostei)
Derived from the reference map by orthology, which does not show that the pathway is active here.
Class: Pathway map

2-Oxocarboxylic acids, also called 2-oxo acids and alpha-keto acids, are the most elementary set of metabolites that includes pyruvate (2-oxopropanoate), 2-oxobutanoate, oxaloacetate (2-oxosuccinate) and 2-oxoglutarate. This diagram illustrates the architecture of chain extension and modification reaction modules for 2-oxocarboxylic acids. The chain extension module RM001 is a tricarboxylic pathway where acetyl-CoA derived carbon is used to extend the chain length by one. The chain modification modules RM002 (including RM032) and RM033, together with a reductive amination step (RC00006 or RC00036), generate basic and branched-chain amino acids, respectively. The modification module RM030 is used in the biosynthesis of glucosinolates, a class of plant secondary metabolites, for conversion to oxime followed by addition of thio-glucose moiety. Furthermore, the chain extension from 2-oxoadipate to 2-oxosuberate is followed by coenzyme B biosynthesis in methonogenic archaea.

## Citrate cycle, first carbon oxidation, oxaloacetate => 2-oxoglutarate (module M00010, complete in this genome)
1. Oxaloacetate + Acetyl-CoA => Citrate. Citrate + CoA <=> Acetyl-CoA + H2O + Oxaloacetate (R00351, EC 2.3.3.1). Catalysed by citrate synthase: cs (117554391).
2. Citrate => Isocitrate. Citrate <=> cis-Aconitate + H2O (R01325, EC 4.2.1.3). Catalysed by aconitate hydratase: 117534668, aco1 (117547271), 117558007. Then: Isocitrate <=> cis-Aconitate + H2O (R01900, EC 4.2.1.3). Catalysed by aconitate hydratase: 117534668, aco1, 117558007. Alternatively: Citrate <=> Isocitrate (R01324, EC 4.2.1.3). Catalysed by aconitate hydratase: 117534668, aco1, 117558007.
3. Isocitrate => 2-Oxoglutarate. Isocitrate + NADP+ <=> Oxalosuccinate + NADPH + H+ (R01899, EC 1.1.1.42). Catalysed by isocitrate dehydrogenase: 117533017, idh1 (117549688), idh2 (117557677). Then: Oxalosuccinate <=> 2-Oxoglutarate + CO2 (R00268, EC 1.1.1.42). Catalysed by isocitrate dehydrogenase: 117533017, idh1, idh2. Alternatively: Isocitrate + NADP+ <=> 2-Oxoglutarate + CO2 + NADPH + H+ (R00267, EC 1.1.1.42). Catalysed by isocitrate dehydrogenase: 117533017, idh1, idh2. Alternatively: Isocitrate + NAD+ <=> 2-Oxoglutarate + CO2 + NADH + H+ (R00709, EC 1.1.1.41). Catalysed by isocitrate dehydrogenase (NAD+): idh3a (117538949), idh3g (117542100), idh3b (117561930), 117562413.

## Further reactions
- 3-Methyl-2-oxobutanoic acid <=> L-Valine. L-Valine + 2-Oxoglutarate <=> 3-Methyl-2-oxobutanoic acid + L-Glutamate (R01214, EC 2.6.1.42). Catalysed by branched-chain amino acid aminotransferase: bcat2 (117548731).
- (S)-3-Methyl-2-oxopentanoic acid <=> L-Isoleucine. L-Isoleucine + 2-Oxoglutarate <=> (S)-3-Methyl-2-oxopentanoic acid + L-Glutamate (R02199, EC 2.6.1.42). Catalysed by branched-chain amino acid aminotransferase: bcat2.
- N-Acetylornithine => L-Ornithine. N-Acetylornithine + H2O <=> Acetate + L-Ornithine (R00669, EC 3.5.1.14). Catalysed by aminoacylase: 117548236.
- 2-Oxoglutarate <=> L-Glutamate. L-Alanine + 2-Oxoglutarate <=> Pyruvate + L-Glutamate (R00258, EC 2.6.1.2). Catalysed by alanine transaminase: si:ch211-217a12.1 (117535568), gpt2 (117545343), gpt2l (117557877), 117558340, 117560593, 117560596.
- Links 2-Oxoglutarate + L-Phenylalanine and L-Glutamate + Phenylpyruvate. L-Phenylalanine + 2-Oxoglutarate <=> Phenylpyruvate + L-Glutamate (R00694, EC 2.6.1.1). Catalysed by aspartate aminotransferase, cytoplasmic: got1 (117538210), 117549538, got1l1 (117561139); aspartate aminotransferase, mitochondrial: 117533335.
- Links 2-Oxoglutarate + L-Tyrosine and L-Glutamate + 3-(4-Hydroxyphenyl)pyruvate. L-Tyrosine + 2-Oxoglutarate <=> 3-(4-Hydroxyphenyl)pyruvate + L-Glutamate (R00734, EC 2.6.1.1). Catalysed by aspartate aminotransferase, cytoplasmic: got1, 117549538, got1l1; aspartate aminotransferase, mitochondrial: 117533335.
- 2-Oxoglutarate => Succinyl-CoA. 2-Oxoglutarate + CoA + NAD+ <=> Succinyl-CoA + CO2 + NADH + H+ (R08549, EC 1.2.1.105). Catalysed by 2-oxoglutarate dehydrogenase E1 component: ogdha (117535000), ogdhl (117538257), ogdhb (117551295); dihydrolipoyl dehydrogenase: dldh (117556575); 2-oxoglutarate dehydrogenase E2 component (dihydrolipoamide succinyltransferase): 117533813, dlst (117550069).
- 2-Oxoadipate => Glutaryl-CoA. 2-Oxoadipate + CoA + NAD+ <=> Glutaryl-CoA + CO2 + NADH + H+ (R01933, EC 1.2.1.-). Catalysed by dihydrolipoyl dehydrogenase: dldh; 2-oxoglutarate dehydrogenase E2 component (dihydrolipoamide succinyltransferase): 117533813, dlst; 2-oxoadipate dehydrogenase E1 component: dhtkd1 (117547873).
- 2-Oxoadipate <=> L-2-Aminoadipate. L-2-Aminoadipate + 2-Oxoglutarate <=> 2-Oxoadipate + L-Glutamate (R01939, EC 2.6.1.39). Catalysed by kynurenine/2-aminoadipate aminotransferase: aadat (117555521).
- Pyruvate => Acetyl-CoA. Pyruvate + CoA + NAD+ <=> Acetyl-CoA + CO2 + NADH + H+ (R00209, EC 1.2.1.104). Catalysed by pyruvate dehydrogenase E1 component subunit alpha: pdha1a (117536445), pdha1b (117539782); pyruvate dehydrogenase E1 component subunit beta: pdhb (117537198); dihydrolipoyl dehydrogenase: dldh; pyruvate dehydrogenase E2 component (dihydrolipoyllysine-residue acetyltransferase): dlat (117536836).
- 3-Methyl-2-oxobutanoic acid => 2-Methylpropanoyl-CoA. 3-Methyl-2-oxobutanoic acid + CoA + NAD+ <=> 2-Methylpropanoyl-CoA + CO2 + NADH + H+ (R01210, EC 1.2.1.25). Catalysed by 2-oxoisovalerate dehydrogenase E1 component subunit alpha: bckdha (117550602); 2-oxoisovalerate dehydrogenase E1 component subunit beta: bckdhb (117554882); dihydrolipoyl dehydrogenase: dldh; 2-oxoisovalerate dehydrogenase E2 component (dihydrolipoyl transacylase): dbt (117549095).
- 2-Oxobutanoate <=> (S)-2-Aminobutanoate. (S)-2-Aminobutanoate + 2-Oxoglutarate <=> 2-Oxobutanoate + L-Glutamate (R10991, EC 2.6.1.42). Catalysed by branched-chain amino acid aminotransferase: bcat2.
- 2-Oxobutanoate <=> (S)-2-Aminobutanoate. L-Alanine + 2-Oxobutanoate <=> Pyruvate + (S)-2-Aminobutanoate (R10992, EC 2.6.1.44). Catalysed by alanine-glyoxylate transaminase / (R)-3-amino-2-methylpropionate-pyruvate transaminase: agxt2 (117538951), 117539284.
- (S)-3-Methyl-2-oxopentanoic acid => (S)-2-Methylbutanoyl-CoA. (S)-3-Methyl-2-oxopentanoic acid + CoA + NAD+ <=> (S)-2-Methylbutanoyl-CoA + CO2 + NADH + H+ (R03171, EC 1.2.1.25). Catalysed by 2-oxoisovalerate dehydrogenase E1 component subunit alpha: bckdha; 2-oxoisovalerate dehydrogenase E1 component subunit beta: bckdhb; dihydrolipoyl dehydrogenase: dldh; 2-oxoisovalerate dehydrogenase E2 component (dihydrolipoyl transacylase): dbt.
- Oxaloacetate <=> L-Aspartate. L-Aspartate + 2-Oxoglutarate <=> Oxaloacetate + L-Glutamate (R00355, EC 2.6.1.1). Catalysed by aspartate aminotransferase, cytoplasmic: got1, 117549538, got1l1; aspartate aminotransferase, mitochondrial: 117533335.
- 4-Methyl-2-oxopentanoate <=> L-Leucine. L-Leucine + 2-Oxoglutarate <=> 4-Methyl-2-oxopentanoate + L-Glutamate (R01090, EC 2.6.1.42). Catalysed by branched-chain amino acid aminotransferase: bcat2.
- 4-Methyl-2-oxopentanoate => 3-Methylbutanoyl-CoA. 4-Methyl-2-oxopentanoate + CoA + NAD+ <=> 3-Methylbutanoyl-CoA + CO2 + NADH + H+ (R01651, EC 1.2.1.25). Catalysed by 2-oxoisovalerate dehydrogenase E1 component subunit alpha: bckdha; 2-oxoisovalerate dehydrogenase E1 component subunit beta: bckdhb; dihydrolipoyl dehydrogenase: dldh; 2-oxoisovalerate dehydrogenase E2 component (dihydrolipoyl transacylase): dbt.
- L-Alanine <=> Pyruvate. L-Alanine + Glyoxylate <=> Pyruvate + Glycine (R00369, EC 2.6.1.44). Catalysed by alanine-glyoxylate transaminase / (R)-3-amino-2-methylpropionate-pyruvate transaminase: agxt2, 117539284; alanine-glyoxylate transaminase / serine-glyoxylate transaminase / serine-pyruvate transaminase: agxtb (117558463), agxta (117559052).
- Links 2-Oxo-5-methylthiopentanoic acid and Homomethionine. 2-Oxo-5-methylthiopentanoic acid + L-Amino acid <=> Homomethionine + 2-Oxo acid (R08622, EC 2.6.1.-). Catalysed by branched-chain amino acid aminotransferase: bcat2.
- Links 2-Oxo-6-methylthiohexanoic acid and Dihomomethionine. 2-Oxo-6-methylthiohexanoic acid + L-Amino acid <=> Dihomomethionine + 2-Oxo acid (R08626, EC 2.6.1.-). Catalysed by branched-chain amino acid aminotransferase: bcat2.

## Modules complete in this genome
- Lysine degradation, lysine => saccharopine => acetoacetyl-CoA (M00032)
- Citrate cycle, first carbon oxidation, oxaloacetate => 2-oxoglutarate (M00010)
- Citrate cycle, second carbon oxidation, 2-oxoglutarate => oxaloacetate (M00011)
- Pyruvate oxidation, pyruvate => acetyl-CoA (M00307)
